One subsystem of AGORA2 Escherichia coli MP021017 5, a genome-scale metabolic model of Escherichia coli MP021017 5, version 2.01: 1150 reactions (part 3 of 6).

- cytosine [periplasm] + H+ [periplasm] → cytosine [cytosol] + H+ [cytosol]. cytosine transport in via proton symport, periplasmatic, no gene assigned.
- crotonobetaine [extracellular space] ⇌ crotonobetaine [periplasm]. crotonobetaine diffusion extracellular to periplasm, no gene assigned.
- crotonobetaine [cytosol] → crotonobetaine [periplasm]. Crotonobetaine transport, periplasmatic, no gene assigned.
- Cu2+ [extracellular space] ⇌ Cu2+ [periplasm]. Cu2+ diffusion extracellular to periplasm, no gene assigned.
- ATP [cytosol] + Cu2+ [periplasm] + H2O [cytosol] → ADP [cytosol] + Cu2+ [cytosol] + H+ [cytosol] + phosphate [cytosol]. Copper transport via ABC system, periplasmatic, no gene assigned.
- ATP [cytosol] + Cu2+ [cytosol] + H2O [cytosol] → ADP [cytosol] + Cu2+ [periplasm] + H+ [cytosol] + phosphate [cytosol]. Copper export via ATPase, periplasmatic, no gene assigned.
- cerivastatin-M1-glucuronide [extracellular space] ⇌ cerivastatin-M1-glucuronide [periplasm]. cerivastatin-M1-glucuronide diffusion extracellular to periplasm, no gene assigned.
- cerivastatin-M1-glucuronide [periplasm] + H+ [periplasm] → cerivastatin-M1-glucuronide [cytosol] + H+ [cytosol]. Glucuronate transport in via proton symport cerivastatin-M1-glucuronide, periplasmatic, no gene assigned.
- cerivastatin-M23-glucuronide [extracellular space] ⇌ cerivastatin-M23-glucuronide [periplasm]. cerivastatin-M23-glucuronide diffusion extracellular to periplasm, no gene assigned.
- cerivastatin-M23-glucuronide [periplasm] + H+ [periplasm] → cerivastatin-M23-glucuronide [cytosol] + H+ [cytosol]. Glucuronate transport in via proton symport cerivastatin-M23-glucuronide, periplasmatic, no gene assigned.
- Cytidine [extracellular space] ⇌ Cytidine [periplasm]. Cytidine diffusion extracellular to periplasm, no gene assigned.
- Cytidine [periplasm] + H+ [periplasm] → Cytidine [cytosol] + H+ [cytosol]. cytidine transport in via proton symport, periplasmatic, no gene assigned.
- Cytidine [periplasm] + Sodium [periplasm] → Cytidine [cytosol] + Sodium [cytosol]. Cytidine Transport in via Sodium Symport, periplasmatic, no gene assigned.
- Clonazepam [extracellular space] ⇌ Clonazepam [periplasm]. Clonazepam diffusion extracellular to periplasm, no gene assigned.
- Deaminated Amiodarone Glucuronide (M14) [extracellular space] ⇌ Deaminated Amiodarone Glucuronide (M14) [periplasm]. Deaminated Amiodarone Glucuronide (M14) diffusion extracellular to periplasm, no gene assigned.
- Deaminated Amiodarone Glucuronide (M14) [periplasm] + H+ [periplasm] → Deaminated Amiodarone Glucuronide (M14) [cytosol] + H+ [cytosol]. Glucuronate transport in via proton symport Deaminated Amiodarone Glucuronide (M14), periplasmatic, no gene assigned.
- Deaminated Amiodarone (M5) [cytosol] → Deaminated Amiodarone (M5) [periplasm]. beta-glucuronidase reaction product export Deaminated Amiodarone (M5), periplasmatic, no gene assigned.
- Deaminated Amiodarone (M5) [extracellular space] ⇌ Deaminated Amiodarone (M5) [periplasm]. Deaminated Amiodarone (M5) diffusion extracellular to periplasm, no gene assigned.
- 2-deoxyadenosine [extracellular space] ⇌ 2-deoxyadenosine [periplasm]. 2-deoxyadenosine diffusion extracellular to periplasm, no gene assigned.
- 2-deoxyadenosine [periplasm] + H+ [periplasm] ⇌ 2-deoxyadenosine [cytosol] + H+ [cytosol]. deoxyadenosine transport in via proton symport reversible, periplasmatic, no gene assigned.
- Diclofenac Acyl Glucuronide [extracellular space] ⇌ Diclofenac Acyl Glucuronide [periplasm]. Diclofenac Acyl Glucuronide diffusion extracellular to periplasm, no gene assigned.
- Diclofenac Acyl Glucuronide [periplasm] + H+ [periplasm] → Diclofenac Acyl Glucuronide [cytosol] + H+ [cytosol]. Glucuronate transport in via proton symport Diclofenac Acyl Glucuronide, periplasmatic, no gene assigned.
- Diclofenac [cytosol] → Diclofenac [periplasm]. beta-glucuronidase reaction product export Diclofenac, periplasmatic, no gene assigned.
- Diclofenac [extracellular space] ⇌ Diclofenac [periplasm]. Diclofenac diffusion extracellular to periplasm, no gene assigned.
- deoxycholic acid [extracellular space] ⇌ deoxycholic acid [periplasm]. deoxycholic acid diffusion extracellular to periplasm, no gene assigned.
- Deoxycytidine [extracellular space] ⇌ Deoxycytidine [periplasm]. Deoxycytidine diffusion extracellular to periplasm, no gene assigned.
- Deoxycytidine [periplasm] + H+ [periplasm] ⇌ Deoxycytidine [cytosol] + H+ [cytosol]. deoxycytidine transport in via proton symport reversible, periplasmatic, no gene assigned.
- Di-N-Desethylamiodarone Glucuronide Conjugate (DDEA_Glc) [extracellular space] ⇌ Di-N-Desethylamiodarone Glucuronide Conjugate (DDEA_Glc) [periplasm]. Di-N-Desethylamiodarone Glucuronide Conjugate (DDEA_Glc)  diffusion extracellular to periplasm, no gene assigned.
- Di-N-Desethylamiodarone Glucuronide Conjugate (DDEA_Glc) [periplasm] + H+ [periplasm] → Di-N-Desethylamiodarone Glucuronide Conjugate (DDEA_Glc) [cytosol] + H+ [cytosol]. Glucuronate transport in via proton symport Di-N-Desethylamiodarone Glucuronide Conjugate (DDEA_Glc), periplasmatic, no gene assigned.
- Di-N-Desethylamiodarone (DDEA) [cytosol] → Di-N-Desethylamiodarone (DDEA) [periplasm]. beta-glucuronidase reaction product export Di-N-Desethylamiodarone (DDEA), periplasmatic, no gene assigned.
- Di-N-Desethylamiodarone (DDEA) [extracellular space] ⇌ Di-N-Desethylamiodarone (DDEA) [periplasm]. Di-N-Desethylamiodarone (DDEA)  diffusion extracellular to periplasm, no gene assigned.
- Desmethylastemozole Glucuronide [extracellular space] ⇌ Desmethylastemozole Glucuronide [periplasm]. Desmethylastemozole Glucuronide diffusion extracellular to periplasm, no gene assigned.
- Desmethylastemozole Glucuronide [periplasm] + H+ [periplasm] → Desmethylastemozole Glucuronide [cytosol] + H+ [cytosol]. Glucuronate transport in via proton symport Desmethylastemozole Glucuronide, periplasmatic, no gene assigned.
- Desmethylastemizole [cytosol] → Desmethylastemizole [periplasm]. beta-glucuronidase reaction product export Desmethylastemizole, periplasmatic, no gene assigned.
- Desmethylastemizole [extracellular space] ⇌ Desmethylastemizole [periplasm]. Desmethylastemizole diffusion extracellular to periplasm, no gene assigned.
- Gemcitabine [extracellular space] ⇌ Gemcitabine [periplasm]. Gemcitabine diffusion extracellular to periplasm, no gene assigned.
- Gemcitabine + H2O + H+ → 2,2-Difluorodeoxyuridine + Ammonium in the periplasm. Cytidine Deaminase (Gemcitabine), periplasmatic, no gene assigned.
- 2,2-Difluorodeoxyuridine [extracellular space] ⇌ 2,2-Difluorodeoxyuridine [periplasm]. 2,2-Difluorodeoxyuridine diffusion extracellular to periplasm, no gene assigned.
- glycochenodeoxycholate [extracellular space] ⇌ glycochenodeoxycholate [periplasm]. glycochenodeoxycholate diffusion extracellular to periplasm, no gene assigned.
- Deoxyguanosine [extracellular space] ⇌ Deoxyguanosine [periplasm]. Deoxyguanosine diffusion extracellular to periplasm, no gene assigned.
- Deoxyguanosine [periplasm] + H+ [periplasm] → Deoxyguanosine [cytosol] + H+ [cytosol]. deoxyguanosine transport in via proton symport, periplasmatic, no gene assigned.
- 5,6-Dihydro-5-fluorouracil [extracellular space] ⇌ 5,6-Dihydro-5-fluorouracil [periplasm]. 5,6-Dihydro-5-fluorouracil diffusion extracellular to periplasm, no gene assigned.
- 5,6-Dihydro-5-fluorouracil [periplasm] ⇌ 5,6-Dihydro-5-fluorouracil [cytosol]. 5,6-Dihydro 5-Fluoro Uracil Transport via Faciliated Diffusion, periplasmatic, no gene assigned.
- 2,3-dihydroxicinnamic acid [extracellular space] ⇌ 2,3-dihydroxicinnamic acid [periplasm]. 2,3-dihydroxicinnamic acid diffusion extracellular to periplasm, no gene assigned.
- 2,3-dihydroxicinnamic acid [periplasm] + H+ [periplasm] ⇌ 2,3-dihydroxicinnamic acid [cytosol] + H+ [cytosol]. 2,3-dihydroxicinnamic acid transport in via proton symport reversible, periplasmatic, no gene assigned.
- 3-(2,3-Dihydroxyphenyl)propanoate [extracellular space] ⇌ 3-(2,3-Dihydroxyphenyl)propanoate [periplasm]. 3-(2,3-Dihydroxyphenyl)propanoate diffusion extracellular to periplasm, no gene assigned.
- 3-(2,3-Dihydroxyphenyl)propanoate [periplasm] + H+ [periplasm] ⇌ 3-(2,3-Dihydroxyphenyl)propanoate [cytosol] + H+ [cytosol]. 3-(2,3-Dihydroxyphenyl)propanoate transport in via proton symport reversible, periplasmatic, no gene assigned.
- Digoxin 16-Glucuronide [extracellular space] ⇌ Digoxin 16-Glucuronide [periplasm]. Digoxin 16-Glucuronide diffusion extracellular to periplasm, no gene assigned.
- Digoxin 16-Glucuronide [periplasm] + H+ [periplasm] → Digoxin 16-Glucuronide [cytosol] + H+ [cytosol]. Glucuronate transport in via proton symport Digoxin 16-Glucuronide, periplasmatic, no gene assigned.
- Digoxin [cytosol] → Digoxin [periplasm]. beta-glucuronidase reaction product export Digoxin, periplasmatic, no gene assigned.
- Digoxin [extracellular space] ⇌ Digoxin [periplasm]. Digoxin diffusion extracellular to periplasm, no gene assigned.
- Deoxyinosine [extracellular space] ⇌ Deoxyinosine [periplasm]. Deoxyinosine diffusion extracellular to periplasm, no gene assigned.
- Deoxyinosine [periplasm] + H+ [periplasm] → Deoxyinosine [cytosol] + H+ [cytosol]. deoxyinosine transport in via proton symport, periplasmatic, no gene assigned.
- Deleobuvir Glucuronide [extracellular space] ⇌ Deleobuvir Glucuronide [periplasm]. Deleobuvir Glucuronide diffusion extracellular to periplasm, no gene assigned.
- Deleobuvir Glucuronide [periplasm] + H+ [periplasm] → Deleobuvir Glucuronide [cytosol] + H+ [cytosol]. Glucuronate transport in via proton symport Deleobuvir Glucuronide, periplasmatic, no gene assigned.
- Deleobuvir [cytosol] → Deleobuvir [periplasm]. beta-glucuronidase reaction product export Deleobuvir, periplasmatic, no gene assigned.
- Deleobuvir [extracellular space] ⇌ Deleobuvir [periplasm]. Deleobuvir diffusion extracellular to periplasm, no gene assigned.
- Dimethylamine [extracellular space] ⇌ Dimethylamine [periplasm]. Dimethylamine diffusion extracellular to periplasm, no gene assigned.
- Dimethylamine [periplasm] + H+ [periplasm] ⇌ Dimethylamine [cytosol] + H+ [cytosol]. Dimethylamine transport via proton symport, reversible, periplasmatic, no gene assigned.
- Dimethyl sulfoxide [extracellular space] ⇌ Dimethyl sulfoxide [periplasm]. Dimethyl sulfoxide diffusion extracellular to periplasm, no gene assigned.
- Dimethyl sulfide [extracellular space] ⇌ Dimethyl sulfide [periplasm]. Dimethyl sulfide diffusion extracellular to periplasm, no gene assigned.
- 5-O-Desmethyl Donepezil [cytosol] → 5-O-Desmethyl Donepezil [periplasm]. beta-glucuronidase reaction product export 5-O-Desmethyl Donepezil, periplasmatic, no gene assigned.
- 5-O-Desmethyl Donepezil [extracellular space] ⇌ 5-O-Desmethyl Donepezil [periplasm]. 5-O-Desmethyl Donepezil diffusion extracellular to periplasm, no gene assigned.
- 6-O-Desmethyldonepezil [cytosol] → 6-O-Desmethyldonepezil [periplasm]. beta-glucuronidase reaction product export 6-O-Desmethyldonepezil, periplasmatic, no gene assigned.
- 6-O-Desmethyldonepezil [extracellular space] ⇌ 6-O-Desmethyldonepezil [periplasm]. 6-O-Desmethyldonepezil diffusion extracellular to periplasm, no gene assigned.
- Donepezil Metabolite M11 [extracellular space] ⇌ Donepezil Metabolite M11 [periplasm]. Donepezil Metabolite M11 diffusion extracellular to periplasm, no gene assigned.
- Donepezil Metabolite M11 [periplasm] + H+ [periplasm] → Donepezil Metabolite M11 [cytosol] + H+ [cytosol]. Glucuronate transport in via proton symport Donepezil Metabolite M11, periplasmatic, no gene assigned.
- Donepezil Metabolite M12 [extracellular space] ⇌ Donepezil Metabolite M12 [periplasm]. Donepezil Metabolite M12 diffusion extracellular to periplasm, no gene assigned.
- Donepezil Metabolite M12 [periplasm] + H+ [periplasm] → Donepezil Metabolite M12 [cytosol] + H+ [cytosol]. Glucuronate transport in via proton symport Donepezil Metabolite M12, periplasmatic, no gene assigned.
- Donepezil Metabolite M13 [extracellular space] ⇌ Donepezil Metabolite M13 [periplasm]. Donepezil Metabolite M13 diffusion extracellular to periplasm, no gene assigned.
- Donepezil Metabolite M13 [periplasm] + H+ [periplasm] → Donepezil Metabolite M13 [cytosol] + H+ [cytosol]. Glucuronate transport in via proton symport Donepezil Metabolite M13, periplasmatic, no gene assigned.
- Donepezil Metabolite M14 [extracellular space] ⇌ Donepezil Metabolite M14 [periplasm]. Donepezil Metabolite M14 diffusion extracellular to periplasm, no gene assigned.
- Donepezil Metabolite M14 [periplasm] + H+ [periplasm] → Donepezil Metabolite M14 [cytosol] + H+ [cytosol]. Glucuronate transport in via proton symport Donepezil Metabolite M14, periplasmatic, no gene assigned.
- Donepezil Metabolite M9 [cytosol] → Donepezil Metabolite M9 [periplasm]. beta-glucuronidase reaction product export Donepezil Metabolite M9, periplasmatic, no gene assigned.
- Donepezil Metabolite M9 [extracellular space] ⇌ Donepezil Metabolite M9 [periplasm]. Donepezil Metabolite M9 diffusion extracellular to periplasm, no gene assigned.
- Etravarine Dihydroxylated Glucuronide [extracellular space] ⇌ Etravarine Dihydroxylated Glucuronide [periplasm]. Etravarine Dihydroxylated Glucuronide diffusion extracellular to periplasm, no gene assigned.
- Etravarine Dihydroxylated Glucuronide [periplasm] + H+ [periplasm] → Etravarine Dihydroxylated Glucuronide [cytosol] + H+ [cytosol]. Glucuronate transport in via proton symport Etravarine Dihydroxylated Glucuronide, periplasmatic, no gene assigned.
- Etravarine Dihydroxylated (M4, M5, M6) [cytosol] → Etravarine Dihydroxylated (M4, M5, M6) [periplasm]. beta-glucuronidase reaction product export Etravarine Dihydroxylated (M4  M5  M6), periplasmatic, no gene assigned.
- Etravarine Dihydroxylated (M4, M5, M6) [extracellular space] ⇌ Etravarine Dihydroxylated (M4, M5, M6) [periplasm]. Etravarine Dihydroxylated (M4, M5, M6) diffusion extracellular to periplasm, no gene assigned.
- Dihydroxyvoriconazole Glucuronide [extracellular space] ⇌ Dihydroxyvoriconazole Glucuronide [periplasm]. Dihydroxyvoriconazole Glucuronide diffusion extracellular to periplasm, no gene assigned.
- Dihydroxyvoriconazole Glucuronide [periplasm] + H+ [periplasm] → Dihydroxyvoriconazole Glucuronide [cytosol] + H+ [cytosol]. Glucuronate transport in via proton symport Dihydroxyvoriconazole Glucuronide, periplasmatic, no gene assigned.
- Dihydroxyvoriconazole [cytosol] → Dihydroxyvoriconazole [periplasm]. beta-glucuronidase reaction product export Dihydroxyvoriconazole, periplasmatic, no gene assigned.
- Dihydroxyvoriconazole [extracellular space] ⇌ Dihydroxyvoriconazole [periplasm]. Dihydroxyvoriconazole diffusion extracellular to periplasm, no gene assigned.
- 2-deoxy-D-ribose [extracellular space] ⇌ 2-deoxy-D-ribose [periplasm]. 2-deoxy-D-ribose diffusion extracellular to periplasm, no gene assigned.
- ATP [cytosol] + 2-deoxy-D-ribose [periplasm] + H2O [cytosol] → ADP [cytosol] + 2-deoxy-D-ribose [cytosol] + H+ [cytosol] + phosphate [cytosol]. Deoxyribose transport via ABC system, periplasmatic, no gene assigned.
- Deoxyuridine [extracellular space] ⇌ Deoxyuridine [periplasm]. Deoxyuridine diffusion extracellular to periplasm, no gene assigned.
- Deoxyuridine [periplasm] + H+ [periplasm] → Deoxyuridine [cytosol] + H+ [cytosol]. deoxyuridine transport in via proton symport, periplasmatic, no gene assigned.
- Dextrorphan O-Glucuronide [extracellular space] ⇌ Dextrorphan O-Glucuronide [periplasm]. Dextrorphan O-Glucuronide diffusion extracellular to periplasm, no gene assigned.
- Dextrorphan O-Glucuronide [periplasm] + H+ [periplasm] → Dextrorphan O-Glucuronide [cytosol] + H+ [cytosol]. Glucuronate transport in via proton symport Dextrorphan O-Glucuronide, periplasmatic, no gene assigned.
- Dextrorphan [cytosol] → Dextrorphan [periplasm]. beta-glucuronidase reaction product export Dextrorphan, periplasmatic, no gene assigned.
- Dextrorphan [extracellular space] ⇌ Dextrorphan [periplasm]. Dextrorphan diffusion extracellular to periplasm, no gene assigned.
- Efavirenz Glucuronide [extracellular space] ⇌ Efavirenz Glucuronide [periplasm]. Efavirenz Glucuronide diffusion extracellular to periplasm, no gene assigned.
- Efavirenz Glucuronide [periplasm] + H+ [periplasm] → Efavirenz Glucuronide [cytosol] + H+ [cytosol]. Glucuronate transport in via proton symport Efavirenz Glucuronide, periplasmatic, no gene assigned.
- Efavirenz [cytosol] → Efavirenz [periplasm]. beta-glucuronidase reaction product export Efavirenz, periplasmatic, no gene assigned.
- Efavirenz [extracellular space] ⇌ Efavirenz [periplasm]. Efavirenz diffusion extracellular to periplasm, no gene assigned.
- Eltrombopag Glucuronide (M2) [extracellular space] ⇌ Eltrombopag Glucuronide (M2) [periplasm]. Eltrombopag Glucuronide (M2) diffusion extracellular to periplasm, no gene assigned.
- Eltrombopag Glucuronide (M2) [periplasm] + H+ [periplasm] → Eltrombopag Glucuronide (M2) [cytosol] + H+ [cytosol]. Glucuronate transport in via proton symport Eltrombopag Glucuronide (M2), periplasmatic, no gene assigned.
- Eltrombopag M3 (Glucuronide Conjugate) [extracellular space] ⇌ Eltrombopag M3 (Glucuronide Conjugate) [periplasm]. Eltrombopag M3 (Glucuronide Conjugate) diffusion extracellular to periplasm, no gene assigned.
- Eltrombopag M3 (Glucuronide Conjugate) [periplasm] + H+ [periplasm] → Eltrombopag M3 (Glucuronide Conjugate) [cytosol] + H+ [cytosol]. Glucuronate transport in via proton symport Eltrombopag M3 (Glucuronide Conjugate), periplasmatic, no gene assigned.
- Eltrombopag M4 (Glucuronide Conjugate) [extracellular space] ⇌ Eltrombopag M4 (Glucuronide Conjugate) [periplasm]. Eltrombopag M4 (Glucuronide Conjugate) diffusion extracellular to periplasm, no gene assigned.
- Eltrombopag M4 (Glucuronide Conjugate) [periplasm] + H+ [periplasm] → Eltrombopag M4 (Glucuronide Conjugate) [cytosol] + H+ [cytosol]. Glucuronate transport in via proton symport Eltrombopag M4 (Glucuronide Conjugate), periplasmatic, no gene assigned.
- Eltrombopag [cytosol] → Eltrombopag [periplasm]. beta-glucuronidase reaction product export Eltrombopag, periplasmatic, no gene assigned.
- Eltrombopag [extracellular space] ⇌ Eltrombopag [periplasm]. Eltrombopag diffusion extracellular to periplasm, no gene assigned.
- 17beta-estradiol 3-glucosiduronic acid [extracellular space] ⇌ 17beta-estradiol 3-glucosiduronic acid [periplasm]. 17beta-estradiol 3-glucosiduronic acid diffusion extracellular to periplasm, no gene assigned.
- 17beta-estradiol 3-glucosiduronic acid [periplasm] + H+ [periplasm] → 17beta-estradiol 3-glucosiduronic acid [cytosol] + H+ [cytosol]. Glucuronate transport in via proton symport estradiol-17-glucuronide, periplasmatic, no gene assigned.
- Estradiol c [cytosol] → Estradiol c [periplasm]. beta-glucuronidase reaction product export estradiol, periplasmatic, no gene assigned.
- Estradiol c [extracellular space] ⇌ Estradiol c [periplasm]. estradiol diffusion extracellular to periplasm, no gene assigned.
- 16-Glucuronide-estriol [extracellular space] ⇌ 16-Glucuronide-estriol [periplasm]. 16-Glucuronide-estriol diffusion extracellular to periplasm, no gene assigned.
- 16-Glucuronide-estriol [periplasm] + H+ [periplasm] → 16-Glucuronide-estriol [cytosol] + H+ [cytosol]. Glucuronate transport in via proton symport estriol-16-glucuronide, periplasmatic, no gene assigned.
- Estriol c [cytosol] → Estriol c [periplasm]. beta-glucuronidase reaction product export estriol, periplasmatic, no gene assigned.
- Estriol c [extracellular space] ⇌ Estriol c [periplasm]. estriol diffusion extracellular to periplasm, no gene assigned.
- estrone 3-glucosiduronic acid [extracellular space] ⇌ estrone 3-glucosiduronic acid [periplasm]. estrone 3-glucosiduronic acid diffusion extracellular to periplasm, no gene assigned.
- estrone 3-glucosiduronic acid [periplasm] + H+ [periplasm] → estrone 3-glucosiduronic acid [cytosol] + H+ [cytosol]. Glucuronate transport in via proton symport Estrone-3-glucuronide, periplasmatic, no gene assigned.
- Estrone cytosol [extracellular space] ⇌ Estrone cytosol [periplasm]. estrone diffusion extracellular to periplasm, no gene assigned.
- Estrone cytosol [cytosol] → Estrone cytosol [periplasm]. beta-glucuronidase reaction product export estrone, periplasmatic, no gene assigned.
- Ethanolamine [extracellular space] ⇌ Ethanolamine [periplasm]. etha[c] diffusion extracellular to periplasm, no gene assigned.
- Ethanolamine [periplasm] + H+ [periplasm] → Ethanolamine [cytosol] + H+ [cytosol]. Ethanolamine transport in via proton symport, periplasmatic, no gene assigned.
- ethanesulfonate [extracellular space] ⇌ ethanesulfonate [periplasm]. ethanesulfonate diffusion extracellular to periplasm, no gene assigned.
- ATP [cytosol] + ethanesulfonate [periplasm] + H2O [cytosol] → ADP [cytosol] + ethanesulfonate [cytosol] + H+ [cytosol] + phosphate [cytosol]. ethanesulfonate transport via ABC system, periplasmatic, no gene assigned.
- Ethanol [extracellular space] ⇌ Ethanol [periplasm]. ethanol diffusion extracellular to periplasm, no gene assigned.
- Ethanol [periplasm] + H+ [periplasm] ⇌ Ethanol [cytosol] + H+ [cytosol]. ethanol reversible transport via proton symport, periplasmatic, no gene assigned.
- Ezetimibe Glucuronide [extracellular space] ⇌ Ezetimibe Glucuronide [periplasm]. Ezetimibe Glucuronide diffusion extracellular to periplasm, no gene assigned.
- Ezetimibe Glucuronide [periplasm] + H+ [periplasm] → Ezetimibe Glucuronide [cytosol] + H+ [cytosol]. Glucuronate transport in via proton symport Ezetimibe Glucuronide, periplasmatic, no gene assigned.
- Ezetimibe [cytosol] → Ezetimibe [periplasm]. beta-glucuronidase reaction product export Ezetimibe, periplasmatic, no gene assigned.
- Ezetimibe [extracellular space] ⇌ Ezetimibe [periplasm]. Ezetimibe diffusion extracellular to periplasm, no gene assigned.
- formaldehyde [extracellular space] ⇌ formaldehyde [periplasm]. formaldehyde diffusion extracellular to periplasm, no gene assigned.
- formaldehyde [periplasm] ⇌ formaldehyde [cytosol]. Free Diffusion, periplasmatic, no gene assigned.
- 5-Fluorocytosine [extracellular space] ⇌ 5-Fluorocytosine [periplasm]. 5-Fluorocytosine diffusion extracellular to periplasm, no gene assigned.
- 5-Fluorocytosine [periplasm] ⇌ 5-Fluorocytosine [cytosol]. 5-fluorocytosine transport via Faciliated Diffusion, periplasmatic, no gene assigned.
- Fe2+ [extracellular space] ⇌ Fe2+ [periplasm]. Fe2+ diffusion extracellular to periplasm, no gene assigned.
- ATP [cytosol] + Fe2+ [periplasm] + H2O [cytosol] → ADP [cytosol] + Fe2+ [cytosol] + H+ [cytosol] + phosphate [cytosol]. iron (II) transport via ABC system, periplasmatic, no gene assigned.
- Fe3+ [extracellular space] ⇌ Fe3+ [periplasm]. Fe3+ diffusion extracellular to periplasm, no gene assigned.
- ATP [cytosol] + Fe3+ [periplasm] + H2O [cytosol] → ADP [cytosol] + Fe3+ [cytosol] + H+ [cytosol] + phosphate [cytosol]. iron (III) transport via ABC system, periplasmatic (EC 3.6.3.30), no gene assigned.
- Fe3+ [periplasm] → Fe3+ [cytosol]. iron III transport, periplasmatic, no gene assigned.
- Ferrichrome [extracellular space] ⇌ Ferrichrome [periplasm]. Ferrichrome diffusion extracellular to periplasm, no gene assigned.
- ATP [cytosol] + Ferrichrome [periplasm] + H2O [cytosol] → ADP [cytosol] + Ferrichrome [cytosol] + H+ [cytosol] + phosphate [cytosol]. Ferrichrome transport via ABC module, periplasmatic (EC 3.6.3.34), no gene assigned.
- Folate [cytosol] → Folate [periplasm]. Folate secretion, periplasmatic, no gene assigned.
- Folate [extracellular space] ⇌ Folate [periplasm]. Folate diffusion extracellular to periplasm, no gene assigned.
- Formate [extracellular space] ⇌ Formate [periplasm]. Formate diffusion extracellular to periplasm, no gene assigned.
- Formate [periplasm] + H+ [periplasm] ⇌ Formate [cytosol] + H+ [cytosol]. formate transport in via proton symport, periplasmatic, no gene assigned.
- D-Fructuronate [extracellular space] ⇌ D-Fructuronate [periplasm]. D-Fructuronate diffusion extracellular to periplasm, no gene assigned.
- D-Fructuronate [periplasm] + H+ [periplasm] ⇌ D-Fructuronate [cytosol] + H+ [cytosol]. D-fructuronate transport via proton symport, reversible, periplasmatic, no gene assigned.
- D-Fructose [extracellular space] ⇌ D-Fructose [periplasm]. D-Fructose diffusion extracellular to periplasm, no gene assigned.
- D-Fructose [periplasm] + Phosphoenolpyruvate [cytosol] → D-Fructose 1-phosphate [cytosol] + Pyruvate [cytosol]. D-fructose transport via PEP:Pyr PTS, periplasmatic, no gene assigned.
- L-Fucose 1-phosphate [extracellular space] ⇌ L-Fucose 1-phosphate [periplasm]. L-Fucose 1-phosphate diffusion extracellular to periplasm, no gene assigned.
- L-Fucose 1-phosphate [periplasm] + 2 phosphate [cytosol] ⇌ L-Fucose 1-phosphate [cytosol] + 2 phosphate [periplasm]. Fucose 1-phosphate transport via phosphate antiport, periplasmatic, no gene assigned.
- Fumarate [extracellular space] ⇌ Fumarate [periplasm]. Fumarate diffusion extracellular to periplasm, no gene assigned.
- Fumarate [periplasm] + 2 H+ [periplasm] → Fumarate [cytosol] + 2 H+ [cytosol]. Fumarate transport via proton symport (2 H), periplasmatic, no gene assigned.
- Fumarate [cytosol] ⇌ Fumarate [periplasm]. Fumarate transport via diffusion, periplasmatic, no gene assigned.
- Fumarate [periplasm] + H+ [periplasm] → Fumarate [cytosol] + H+ [cytosol]. fumarate irreversible transport via symport, periplasmatic, no gene assigned.
- fluvstatin-glucuronide [extracellular space] ⇌ fluvstatin-glucuronide [periplasm]. fluvstatin-glucuronide diffusion extracellular to periplasm, no gene assigned.
- fluvstatin-glucuronide [periplasm] + H+ [periplasm] → fluvstatin-glucuronide [cytosol] + H+ [cytosol]. Glucuronate transport in via proton symport fluvstatin-glucuronide, periplasmatic, no gene assigned.
- des-isopropyl-dihydro-fluvastatin-tetranor-glucuronide [extracellular space] ⇌ des-isopropyl-dihydro-fluvastatin-tetranor-glucuronide [periplasm]. des-isopropyl-dihydro-fluvastatin-tetranor-glucuronide diffusion extracellular to periplasm, no gene assigned.
- des-isopropyl-dihydro-fluvastatin-tetranor-glucuronide [periplasm] + H+ [periplasm] → des-isopropyl-dihydro-fluvastatin-tetranor-glucuronide [cytosol] + H+ [cytosol]. Glucuronate transport in via proton symport des-isopropyl-dihydro-fluvastatin-tetranor-glucuronide, periplasmatic, no gene assigned.
- des-isopropyl-dihydro-fluvastatin-tetranor [cytosol] → des-isopropyl-dihydro-fluvastatin-tetranor [periplasm]. beta-glucuronidase reaction product export des-isopropyl-dihydro-fluvastatin-tetranor, periplasmatic, no gene assigned.
- des-isopropyl-dihydro-fluvastatin-tetranor [extracellular space] ⇌ des-isopropyl-dihydro-fluvastatin-tetranor [periplasm]. des-isopropyl-dihydro-fluvastatin-tetranor diffusion extracellular to periplasm, no gene assigned.
- fluvastatin [cytosol] → fluvastatin [periplasm]. beta-glucuronidase reaction product export fluvastatin, periplasmatic, no gene assigned.
- fluvastatin [extracellular space] ⇌ fluvastatin [periplasm]. fluvastatin diffusion extracellular to periplasm, no gene assigned.
- D-Glucose 6-phosphate [extracellular space] ⇌ D-Glucose 6-phosphate [periplasm]. D-Glucose 6-phosphate diffusion extracellular to periplasm, no gene assigned.
- D-Glucose 6-phosphate [periplasm] + 2 phosphate [cytosol] → D-Glucose 6-phosphate [cytosol] + 2 phosphate [periplasm]. Glucose-6-phosphate transport via phosphate antiport, periplasmatic, no gene assigned.
- D-Galactonate [extracellular space] ⇌ D-Galactonate [periplasm]. D-Galactonate diffusion extracellular to periplasm, no gene assigned.
- D-Galactonate [periplasm] + H+ [periplasm] ⇌ D-Galactonate [cytosol] + H+ [cytosol]. D-galactonate transport via proton symport, reversible, periplasmatic, no gene assigned.
- D-Galactarate [extracellular space] ⇌ D-Galactarate [periplasm]. D-Galactarate diffusion extracellular to periplasm, no gene assigned.
- D-Galactarate [periplasm] + H+ [periplasm] ⇌ D-Galactarate [cytosol] + H+ [cytosol]. galactarate transport in via proton symport, periplasmatic, no gene assigned.
- galactitol [extracellular space] ⇌ galactitol [periplasm]. galactitol diffusion extracellular to periplasm, no gene assigned.
- galactitol [periplasm] + Phosphoenolpyruvate [cytosol] → Galactitol 1-phosphate [cytosol] + Pyruvate [cytosol]. Galactitol transport via PEP:Pyr PTS, periplasmatic, no gene assigned.
- D-Galacturonate [cytosol] + H+ [cytosol] ⇌ D-Galacturonate [periplasm] + H+ [periplasm]. galacturonate transport in via proton symport, periplasmatic, no gene assigned.
- D-Galacturonate [extracellular space] ⇌ D-Galacturonate [periplasm]. D-Galacturonate diffusion extracellular to periplasm, no gene assigned.
- D-Galactose [extracellular space] ⇌ D-Galactose [periplasm]. D-Galactose diffusion extracellular to periplasm, no gene assigned.
- ATP [cytosol] + D-Galactose [periplasm] + H2O [cytosol] → ADP [cytosol] + D-Galactose [cytosol] + H+ [cytosol] + phosphate [cytosol]. D-galactose transport via ABC system, periplasmatic (EC 3.6.3.17), no gene assigned.
- D-Galactose [periplasm] ⇌ D-Galactose [cytosol]. Galactose Transport (Uniport), periplasmatic, no gene assigned.
- D-Galactose [periplasm] + 2 H+ [periplasm] → D-Galactose [cytosol] + 2 H+ [cytosol]. D-Galactose Transport via Proton Symport, periplasmatic, no gene assigned.
- D-Glucosamine [extracellular space] ⇌ D-Glucosamine [periplasm]. D-Glucosamine diffusion extracellular to periplasm, no gene assigned.
- D-Glucosamine [periplasm] + Phosphoenolpyruvate [cytosol] → D-Glucosamine 6-phosphate [cytosol] + Pyruvate [cytosol]. D-glucosamine transport via PEP:Pyr PTS, periplasmatic, no gene assigned.
- gamma-butyrobetaine [cytosol] → gamma-butyrobetaine [periplasm]. gamma-butyrobetaine transport, periplasmatic, no gene assigned.
- glycocholate [extracellular space] ⇌ glycocholate [periplasm]. Glycocholate diffusion extracellular to periplasm, no gene assigned.
- glucuronide-conjugate of 3-methoxy-acetaminophen [extracellular space] ⇌ glucuronide-conjugate of 3-methoxy-acetaminophen [periplasm]. glucuronide-conjugate of 3-methoxy-acetaminophen diffusion extracellular to periplasm, no gene assigned.
- glucuronide-conjugate of 3-methoxy-acetaminophen [periplasm] + H+ [periplasm] → glucuronide-conjugate of 3-methoxy-acetaminophen [cytosol] + H+ [cytosol]. Glucuronate transport in via proton symport glucuronide-conjugate of 3-methoxy-acetaminophen, periplasmatic, no gene assigned.
- D-gluconate [extracellular space] ⇌ D-gluconate [periplasm]. D-gluconate diffusion extracellular to periplasm, no gene assigned.
- D-gluconate [periplasm] + H+ [periplasm] ⇌ D-gluconate [cytosol] + H+ [cytosol]. D-gluconate transport via proton symport, reversible, periplasmatic, no gene assigned.
- D-glucarate(2-) [extracellular space] ⇌ D-glucarate(2-) [periplasm]. D-glucarate(2-) diffusion extracellular to periplasm, no gene assigned.
- D-glucarate(2-) [periplasm] + H+ [periplasm] ⇌ D-glucarate(2-) [cytosol] + H+ [cytosol]. glucarate transport in via proton symport, periplasmatic, no gene assigned.
- D-glucuronate [extracellular space] ⇌ D-glucuronate [periplasm]. D-glucuronate diffusion extracellular to periplasm, no gene assigned.
- D-glucuronate [periplasm] + H+ [periplasm] ⇌ D-glucuronate [cytosol] + H+ [cytosol]. glucuronate transport in via proton symport, periplasmatic, no gene assigned.
- D-glucose [extracellular space] ⇌ D-glucose [periplasm]. D-glucose diffusion extracellular to periplasm, no gene assigned.
- ATP [cytosol] + D-glucose [periplasm] + H2O [cytosol] → ADP [cytosol] + D-glucose [cytosol] + H+ [cytosol] + phosphate [cytosol]. D-glucose transport via ABC system, periplasmatic (EC 3.6.3.17), no gene assigned.
- D-glucose [periplasm] + Phosphoenolpyruvate [cytosol] → D-Glucose 6-phosphate [cytosol] + Pyruvate [cytosol]. D-glucose transport via PEP:Pyr PTS, periplasmatic, no gene assigned.
- L-glutamine [extracellular space] ⇌ L-glutamine [periplasm]. L-glutamine diffusion extracellular to periplasm, no gene assigned.
- ATP [cytosol] + L-glutamine [periplasm] + H2O [cytosol] → ADP [cytosol] + L-glutamine [cytosol] + H+ [cytosol] + phosphate [cytosol]. L-glutamine transport via ABC system, periplasmatic (EC 3.6.3.21), no gene assigned.
- L-glutamine [periplasm] + H+ [periplasm] ⇌ L-glutamine [cytosol] + H+ [cytosol]. L-glutamine reversible transport via proton symport, periplasmatic, no gene assigned.
- Galantamine Glucuronide [extracellular space] ⇌ Galantamine Glucuronide [periplasm]. Galantamine Glucuronide diffusion extracellular to periplasm, no gene assigned.
- Galantamine Glucuronide [periplasm] + H+ [periplasm] → Galantamine Glucuronide [cytosol] + H+ [cytosol]. Glucuronate transport in via proton symport Galantamine Glucuronide, periplasmatic, no gene assigned.
- Galantamine [cytosol] → Galantamine [periplasm]. beta-glucuronidase reaction product export Galantamine, periplasmatic, no gene assigned.
- Galantamine [extracellular space] ⇌ Galantamine [periplasm]. Galantamine diffusion extracellular to periplasm, no gene assigned.
- L-glutamate [extracellular space] ⇌ L-glutamate [periplasm]. L-glutamate diffusion extracellular to periplasm, no gene assigned.
- ATP [cytosol] + L-glutamate [periplasm] + H2O [cytosol] → ADP [cytosol] + L-glutamate [cytosol] + H+ [cytosol] + phosphate [cytosol]. L-glutamate transport via ABC system, periplasmatic (EC 3.6.3.21), no gene assigned.
- L-glutamate [periplasm] + H+ [periplasm] → L-glutamate [cytosol] + H+ [cytosol]. L-glutamate transport in via proton symport, periplasmatic, no gene assigned.

Subsystem: Transport, periplasmatic